One subsystem of iCAC490 (Fxe/biomodels), a genome-scale metabolic model of Clostridium acetobutylicum ATCC 824: 3 reactions and 1 gene.

reaction | equation | compartment | EC | gene rule | PMID
Palmitate:CoA ligase (AMP-forming) | ATP + CoA + Hexadecanoic acid <-> Diphosphate + AMP + 0.22 H+ + Palmitoyl-CoA | cytoplasm | 6.2.1.3 | Unassigned | -
D-sorbitol-6-phosphate:NAD+ 2-oxidoreductase | 6 H2O + 6 NADP+ + 6 CoA + 7 FAD + Palmitoyl-CoA -> 6 NADPH + 6 Acetyl-CoA + 2.63 H+ + Crotonoyl-CoA + 7 FADH2 | cytoplasm | - | Unassigned | -
(S)-3-Hydroxybutanoyl-CoA:NAD+ oxidoreductase | NADH + H+ + Acetoacetyl-CoA -> NAD+ + (S)-3-Hydroxybutanoyl-CoA | cytoplasm | 1.1.1.35, 1.1.1.211 | Unassigned | -

Subsystem: Fatty acid metabolism